One subsystem of PS_utrecht_gapfilled_RCH2-Succinate (NJPBioInfoProjects/bf768_final_project_psimiae_database), a genome-scale metabolic model of an organism or community that the file does not name: 3 reactions and 5 genes.
The model file names no subsystems; reactions are grouped by the subsystem or pathway that their identifiers have in BiGG, VMH, KEGG or MetaCyc, so a group may be only a fragment of its pathway.

1. ATP:2-amino-4-hydroxy-6-hydroxymethyl-7,8-dihydropteridine 6'-pyrophosphotransferase, EC 2.7.6.3
   ATP + 6-hydroxymethyl dihydropterin → AMP + H+ + 2-Amino-4-hydroxy-6-hydroxymethyl-7-8-dihydropteridinediphosphate  (cytosol)
   Genes: PS417_23905 and PS417_25850

2. 2-Amino-4-hydroxy-6-(erythro-1,2,3-trihydroxypropyl) dihydropteridine triphosphate phosphohydrolase (alkaline optimum), EC 3.1.3.1
   3 H2O + 7,8-Dihydroneopterin 3'-triphosphate → 3 Phosphate + 3 H+ + Dihydroneopterin  (cytosol)
   Genes: PS417_11310 and PS417_03980 and PS417_09165

3. 5,6,7,8-tetrahydrobiopterin:NAD+ oxidoreductase, EC 1.6.99.7, 1.5.1.34
   Dihydrobiopterin + H+ + NADH → NAD + Tetrahydrobiopterin  (cytosol)

Genes: PS417_23905, PS417_25850, PS417_11310, PS417_03980, PS417_09165

Subsystem: Folate biosynthesis